One subsystem of AGORA2 Streptococcus agalactiae GB00914, a genome-scale metabolic model of Streptococcus agalactiae GB00914, version 2.01: 476 reactions and 121 genes.

1. Demand for ATP, Cytosolic
   ATP + Water => ADP + proton + hydrogenphosphate  (cytosol)

2. DNA replication
   => DNA replication  (cytosol)
   Genes: SAG0357_RS116130 and SAG0357_RS113640 and SAG0357_RS120335 and unknown gene and (QOR44_RS07790 [WP_000351869.1] or SAG0357_RS118845) and SAG0357_RS118620 and SAG0357_RS119375 and SAG0357_RS118525 and (SAG0357_RS110685 or SAG0357_RS115825) and SAG0357_RS116315 and SAG0357_RS118965 and SAG0357_RS113390 and (WP_000221690.1 or SAG0357_RS118840) and (WP_001152975.1 or SAG0357_RS115730) and SAG0357_RS116810 and unknown gene and SAG0357_RS118625 and (WP_000246611.1 or SAG0357_RS111990) and SAG0357_RS117355 and (gyrB [WP_000134196.1] or SAG0357_RS119880 or QOR44_RS03030 [WP_001106189.1]) and (SAG0357_RS111355 or WP_000734875.1 or WP_000838186.1) and SAG0357_RS116510 and (SAG0357_RS113385 or dnaA [WP_000138202.1])

3. Protein biosynthesis
   => Protein biosynthesis  (cytosol)
   Genes: SAG0357_RS117450 and SAG0357_RS115610 and SAG0357_RS115780 and SAG0357_RS110745 and SAG0357_RS113195 and SAG0357_RS115630 and SAG0357_RS119185 and SAG0357_RS115590 and SAG0357_RS115690 and SAG0357_RS111020 and (SAG0357_RS114770 or SAG0357_RS115635) and SAG0357_RS115585 and SAG0357_RS119370 and SAG0357_RS115625 and SAG0357_RS112275 and SAG0357_RS115185 and SAG0357_RS115665 and SAG0357_RS111750 and SAG0357_RS115600 and SAG0357_RS111365 and SAG0357_RS112875 and SAG0357_RS115655 and SAG0357_RS114695 and SAG0357_RS114690 and SAG0357_RS112850 and SAG0357_RS115580 and SAG0357_RS114935 and SAG0357_RS115700 and SAG0357_RS116025 and SAG0357_RS113855 and SAG0357_RS116400 and SAG0357_RS117675 and SAG0357_RS115190 and SAG0357_RS112870 and SAG0357_RS115620 and SAG0357_RS112885 and SAG0357_RS111080 and SAG0357_RS115615 and SAG0357_RS116690 and SAG0357_RS119380 and SAG0357_RS117210 and SAG0357_RS113440 and unknown gene and SAG0357_RS115575 and SAG0357_RS111140 and SAG0357_RS117000 and SAG0357_RS117180 and SAG0357_RS119180 and SAG0357_RS110740 and SAG0357_RS111145 and SAG0357_RS114390 and SAG0357_RS113180 and SAG0357_RS114575 and (fmt [WP_000163893.1] or SAG0357_RS113635) and SAG0357_RS117250 and SAG0357_RS112600 and SAG0357_RS115565 and SAG0357_RS115160 and SAG0357_RS115605 and SAG0357_RS115135 and SAG0357_RS115650 and SAG0357_RS115640 and SAG0357_RS119190 and SAG0357_RS115595 and SAG0357_RS111070 and SAG0357_RS115660 and SAG0357_RS115570 and SAG0357_RS115645 and SAG0357_RS112675 and SAG0357_RS115685 and SAG0357_RS116035 and SAG0357_RS120270 and unknown gene and SAG0357_RS113865 and SAG0357_RS113330 and SAG0357_RS112880 and SAG0357_RS116875

4. RNA transcription
   => RNA transcription  (cytosol)
   Genes: SAG0357_RS112390 and SAG0357_RS115695 and (SAG0357_RS112535 or WP_000754611.1) and SAG0357_RS114945 and SAG0357_RS114950 and (SAG0357_RS111350 or rpoD [WP_000818341.1]) and SAG0357_RS116830 and SAG0357_RS116815 and SAG0357_RS110990 and SAG0357_RS110925 and SAG0357_RS116835 and unknown genes

Boundary reactions, cytosol, leaves the system: 5-deoxyribose; 5-Methylthio-D-ribose; Hydroquinone; Sodium; Biotin; 5-Deoxyadenosine; teichuronic acid (GlcA + GalNac, 45 repeating unit).

Boundary reactions, cytosol, both ways: 4,5-dihydroxy-2,3-pentanedione; Produced biomass; Peptidoglycan polymer (n-1 subunits); Sulfur.

Boundary reactions, extracellular space, both ways: 1-hydroxy S-ibuprofen; 1-hydroxy S-ibuprofen-glucuronide; 1-OH-midazolam-glucuronide; 1-OH-midazolam; meso-2,6-Diaminoheptanedioate; 2-hydroxy-atorvastatin-acid / ortho-hydroxy-atorvastatin acid; 2-hydroxy-atorvastatin-acyl-glucuronide; 2-hydroxy-atorvastatin-lactone / ortho-hydroxy-atorvastatin lactone; 2-hydroxy-atorvastatin-lactone-glucuronide; 2-hydroxy-S-ibuprofen; 2-hydroxy S-ibuprofen-glucuronide; 2-Hydroxycarbamazepine; 2-Hydroxy Carbamazepine Glucuronide; 2-Hydroxymetronidazole; 2-Hydroxymetronidazole Glucuronide; 3-hydroxy S-ibuprofen; 3-hydroxy S-ibuprofen-glucuronide; 3-methoxy-acetaminophen; 3-Hydroxycarbamazepine; 3-Hydroxy Carbamazepine Glucuronide; 3-Hydroxydesloratadine; 3-Hydroxydesloratadine Glucuronide; 3-Hydroxy N-Desethylamiodarone (3-Hydroxy_MDEA) (M8); 3-Hydroxy N-Desethylamiodarone Glucuronide (3-Hydroxy_MDEA_Glc) (M15); 3-Hydroxymorphinan; 3-Hydroxymorphinan O-Glucuronide; 4-Amino-5-hydroxymethyl-2-methylpyrimidine; 4-Dehydroxytempol; 4-Dehydroxytempol 1-O-Glucuronide; 4-OH-midazolam-glucuronide; 4-Hydroxydiclofenac; 4-Hydroxydiclofenac Glucuronide; 4-Hydroxybenzyl Ketoprofen; 4-Hydroxybenzyl Ketoprofen Glucuronide; 4-Hydroxy Levamisole (M1); 4-Hydroxy Levamisole Glucuronide; 4-Hydroxymethamphetamine; 4-Hydroxymethamphetamine Glucuronide; 4-Hydroxypropanolol; 4-Hydroxypropranolol Glucuronide; 4-Hydroxytriazolam; 4-Hydroxy Triazolam Glucuronide; 4-Hydroxyvoriconazole; 4-Hydroxyvoriconazole Glucuronide; 4-OH-midazolam; 5-Hydroxy-Sulfapyridine; 5-Hydroxy-Sulfapyridine-O-Glucuronide; 5-hydroxy-fluvastatin; 5-hydroxy-fluvastatin-glucuronide; 6-beta-OH-gliclazide; 6-beta-OH-gliclazide-glucuronide; 6-hydroxy-fluvastatin; 6-hydroxy-fluvastatin-glucuronide; 7-Aminoclonazepam; 7-beta-OH-gliclazide; 7-beta-OH-gliclazide-glucuronide; 7-hydroxy-Efavirenz; 7-hydroxy-Efavirenz Glucuronide; 8,14-Dihydroxyefavirenz; 8,14-Dihydroxyefavirenz Glucuronide; 8-hydroxy-Efavirenz; 8-hydroxy-Efavirenz Glucuronide; chenodeoxycholate; N-Hydroxylated Phenacetin; N-Hydroxylated Phenacetin Glucuronide; R-6-Hydroxywarfarin; R-6-Hydroxywarfarin Glucuronate; R-7-Hydroxywarfarin; R-7-Hydroxy Warfarin Glucuronate; R-8-Hydroxywarfarin; R-8-Hydroxywarfarin Glucuronate; S-4-Hydroxywarfarin; S-4-Hydroxywarfarin Glucuronate; S-6-Hydroxywarfarin; S-6-Hydroxywarfarin Glucuronate; Acetate; Acetyl 4-Aminobenzoylglycine; Acetyl 4-Aminobenzoylglycine Glucuronide; Acetaldehyde; N-acetyl-D-glucosamine; acetaminophen/ paracetamol; Acetaminophen Glucuronide; Acetaminophen glucuronide; N-acetylneuraminate; (R)-Acetoin; Adenine; Adenosylcobalamin; L-alanine; L-alanyl-L-aspartate; L-alanyl-L-glutamine; L-alanyl-L-glutamate; L-alanylglycine; L-alanyl-L-histidine; L-alanyl-L-leucine; L-alanyl-L-threonine; 4-Hydroxyalprazolam; 4-Hydroxyalprazolam Glucuronide; Alpha-Hydroxyalprazolam; Alpha-Hydroxyalprazolam Glucuronide; Desmethylalfentanil (AM14); Desmethylalfentanil Glucuronide (AM14 Glucuronide); AM1c (cyclosporine); AM1c-glucuronide (cyclosporine); N-(4-Hydroxyphenyl)Propanamide (AM5); N-(4-Hydroxyphenyl)Propanamide Glucuronide (AM5 Glucuronide); Desmethylnoralfentanil (AM6); Desmethylnoralfentanil Glucuronide (AM6 Glucuronide); Amiodarone; Carboxylamiodarone (M12); Carboxylamiodarone Glucuronide (M19); Amiodarone Glucuronide (M16); 4-Aminobenzoylglycine; 4-Aminobenzoylglycine Glucuronide; Oxidation Product Of M3 M6; Amantadine M6 Glucuronide; 7-Amino Nitrozepam; L-arabinose; Arbutin; L-arginine; Arsenobetaine; L-asparagine; L-aspartate; atorvastatin-acid; atorvastatin-acyl-glucuronide / G2; atorvastatin-ether-glucuronide -G1; atorvastatin-lactone; atorvastatin-lactone-ether-glucuronide / G3; (Bis-(P-Hydroxyphenyl)-Pyridyl-2-Methane; Bis-(P-Hydroxy-Phenyl)-Pyridyl-2-Methane Glucuronide; BILR 355; BILR M10; BILR M12; BILR M14; BILR M15; BILR M16; BILR M7; Bosentan; Bosentan Glucuronide; Biotin; benzoate; Benzoic Acid Glucuronide; calcium(2+); S-carboxy ibuprofen; S-carboxy ibuprofen glucuronide; Carbamazepine; Carbamazepine Glucuronide; Cadmium; CD6168; CD6168 Glucuronide; cellobiose.

Boundary reactions, extracellular space, both ways: L-cysteinylglycine; Chloramphenicol; Chloramphenicol 3-Glucuronide; Choline; Cholate; Choline sulfate; Citrate; Chloride; Celecoxib; Carboxycelecoxib; Carboxycelecoxib Glucuronide; Celecoxib Glucuronide; Clopidogrel Carboxylic Acid; Clopidogrel Acyl-Beta-D-Glucuronide; Carbon dioxide; Co2+; L-Carnitine; cerivastatin-M1; cerivastatin-M23; crotonobetaine; Cu2+; cerivastatin-M1-glucuronide; cerivastatin-M23-glucuronide; L-cysteine; Clonazepam; Deaminated Amiodarone (M5); Deaminated Amiodarone Glucuronide (M14); Diclofenac; Diclofenac Acyl Glucuronide; deoxycholic acid; Di-N-Desethylamiodarone (DDEA); Di-N-Desethylamiodarone Glucuronide Conjugate (DDEA_Glc); Desmethylastemizole; Desmethylastemozole Glucuronide; Gemcitabine; 2,2-Difluorodeoxyuridine; glycochenodeoxycholate; 1,4-Dihydroxy-2-naphthoate; Diacetyl; Digoxin; Digoxin 16-Glucuronide; Deleobuvir; Deleobuvir Glucuronide; 5-O-Desmethyl Donepezil; 6-O-Desmethyldonepezil; Donepezil Metabolite M11; Donepezil Metabolite M12; Donepezil Metabolite M13; Donepezil Metabolite M14; Donepezil Metabolite M9; Etravarine Dihydroxylated (M4, M5, M6); Etravarine Dihydroxylated Glucuronide; Dihydroxyvoriconazole; Dihydroxyvoriconazole Glucuronide; 2-deoxy-D-ribose; Dextrorphan; Dextrorphan O-Glucuronide; Efavirenz; Efavirenz Glucuronide; Eltrombopag; Eltrombopag Glucuronide (M2); Eltrombopag M3 (Glucuronide Conjugate); Eltrombopag M4 (Glucuronide Conjugate); Estradiol c; Estriol c; Estrone cytosol; Ethanol; Ezetimibe; Ezetimibe Glucuronide; Fe2+; Fe3+; Ferrichrome; Formate; D-Fructose; fluvastatin; fluvstatin-glucuronide; des-isopropyl-dihydro-fluvastatin-tetranor; des-isopropyl-dihydro-fluvastatin-tetranor-glucuronide; D-Galactose; galactitol; D-Glucosamine; gamma-butyrobetaine; glycocholate; glucuronide-conjugate of 3-methoxy-acetaminophen; D-glucose; D-glucuronate; L-glutamine; Galantamine; Galantamine Glucuronide; L-glutamate; Glycine; Glycyl-L-asparagine; Glycyl-L-aspartate; glycine betaine; Glycerol; Glycerol 3-phosphate; Gly-Cys; Glycyl-L-glutamine; Glycyl-L-glutamate; Glycylleucine; Glycyl-L-methionine; Glycylphenylalanine; Glycylproline; Glycyl-L-tyrosine; Gemfibrozil; Gemfibrozil 1-O-Beta-Glucuronide; Gemfibrozil M1 (4-Ring Hydroxylated Metabolite); Gemfibrozil M2 (Benzyl Alcohol Metabolite); Gemfibrozil M3 (Benzoic Acid Metabolite); M3 Glucuronide; M2 Glucuronide; M1 Glucuronide; glucuronide-thiomethyl-acetaminophen conjugate; proton; Water; Hydrogen sulfide; L-histidine; Hesperetin; Hesperetin 3,7-Diglucuronide; Hesperetin 3-O-Glucuronide (Aglycone Of Hesperidin); Hesperetin 3-O-Sulfate; Hesperetin 3-O-Glucuronide 7-Sulfate; Hesperetin 7-O-Glucuronide (Aglycone Of Hesperidin); Hesperetin 7-O-Sulfate; Hesperetin 7-O-Glucuronide 3-Sulfate; ibuprofen-S; ibuprofen acyl glucuronide; L-isoleucine; Indomethacin; Indomethacin Glucuronide; Indinavir; Indanyl Glucuronide M1; Isosorbide 5-Mononitrate; Isosorbide 5-Mononitrate 2-Beta-D-Glucuronide; potassium; Ketoprofen (2-(3-Benzoylphenyl)Propionic Acid); Ketoprofen Glucuronide; D-lactate; L-lactate; L-leucine; Losartan-E3174/ losartan-M6; Losartan; Losartan-N1-glucuronide; Losartan-M4 (glucuronide derivative); Losartan-N2-glucuronide / Losartan-M7; L-lysine; Maltose; Maltohexaose; maltotriose; D-Mannose.

Boundary reactions, extracellular space, both ways: mannotriose (beta-1,4); Midazolam; Midazolam Glucuronide; Midazolam-Glucuronide; D-Methionine; L-methionine; L-methionyl-L-alanine; L-methionine-R-sulfoxide; L-Methionine Sulfoxide; magnesium; Misonidazole; Misonidazole Glucuronide; Mn2+; D-Mannitol; Menaquinone 7; Menaquinone 8; Morphine; Morphine 3-Glucuronide; Morphine 6-Glucuronide; Metronidazole; Metronidazole Beta-D-Glucuronide; Sodium; Nicotinate; Nitrosochloramphenicol; Ammonium; Nisoldipine (M5); Nisoldipine (M5) Glucuronide; Norverapamil; Norverapamil Glucuronide; Nitrazepam, Benzalin, Neozepam; O2; O-Desmethylepigalantamine; O-Desmethylepigalantamine Glucuronide; O-Desmethylgalantamine; O-Desmethylgalantamine Glucuronide; Etravarine Monohydroxylated (M1, M2, M3); Etravarine Monohydroxylated Glucuronide (M7); P-Hydroxyphenobarbital; Phenobarbital O-Glucuronide; Ornithine; L-phenylalanine; Protoheme; p-hydroxyphenylpropionic acid; 3-(3-Hydroxyphenyl)Propionate Glucuronide; Phenacetin Glucuronide; hydrogenphosphate; (R)-Pantothenate; L-proline; Probenecid; Probenecid Acyl Beta-D-Glucuronide; Prontosil; Prontosil Glucuronide; Propranolol; Propranolol Glucuronide; Paroxetine Mi; Paroxetine Mii; Paroxetine Mii Glucuronide; Paroxetine Mi Glucuronide; Putrescine; pitavastatin; pitavastatin-glucuronide; pullulan (n=1200 repeat units, alpha-1,4 and alph-1,6 bounds); pravastatin; pravastatin glucuronide; Ubiquinone-8; R406; Lactam N-Glucuronide Of R406; R529; Glucuronide R529; Regorafenib; Repaglinide; Repaglinide Acyl-Beta-D-Glucuronide; D-ribose; Riboflavin; SKF 104557 (N-Despropyl Ropinirole); SKF 104557 Carbamyl Glucuronide; SKF 96990; SKF 96990 Glucuronide; Hydroxy Ropinirole; SKF 89124 Glucuronide; rosuvastatin; rosuvastatin-glucuronide; Salicin; Sb-611855 (Intermediate Of M3); Sb_Y (Intermediate Of M4); D-glucitol; SCH 488128; SCH 57871; SCH 57871 Glucuronide; L-serine; Nw 1689 (N-Dealkylated Safinamide); Nw 1689 Acyl Glucuronide; Sulfathiazole; Sulfathiazole Glucuronide; simvastatin-acyl-glucuronide; 2-Sulfamoylacetylphenol; 2-Sulfamoylacetylphenol Glucuronide; simvastatin dihydroxy acid form; SN-38; SN38 glucuronide; sulfate; Spermidine; Sulfinpyrazone; Sulfinpyrazone Glucuronide; Sulfinpyrazone Sulfone; Sulfinpyrazone Sulfone Glucuronide; Sitagliptin; Sitagliptin M3 (Ether Glucuronide Conjugate Of A Hydroxylated Derivative); Sitagliptin M4 (N-Carbomyl Glucuronide Conjugate); Succinate; Sucrose; N-(2-Methyl-3-Chlorophenyl)-Anthranilic Acid; Taurine; taurocholate; taurochenodeoxycholate; Taurodeoxycholic acid; Troglitazone; Troglitazone Glucuronide; Thiamin; L-threonine; thiomethyl-sulphoxide-conjugate-acetaminophen; Tolfenamic Acid; Tolfenamic Acid 1A; Tolfenamic Acid 1B; Tolfenamic Acid 1X; Tolfenamic Acid 2; Tolfenamic Acid 2A; Tolfenamic Acid 3; Tolfenamic Acid 4; N-(2-Hydroxymethyl-3-Chlorophenyl)-Anthranilic Acid; N-(2-Hydroxymethyl-3-Chloro-4-Hydroxyphenyl)-Anthranilic Acid; N-(2-Formyl-3-Chlorophenyl) Anthranilic Acid; N-(2-Methyl-3- Chloro-4-Hydroxyphenyl)-Anthranilic Acid; Tolfenamic Acid M4A; N-(2-Methyl-3-Chloro-5-Hydroxyphenyl)-Anthranilic Acid; Tolfenamic Acid M5A; Tolfenamic Acid M5B; N-(2-Carboxy-3-Chlorophenyl)-Anthranilic Acid; N-(2-Methyl-3-Chloro-4-Metoxyphenyl)-Anthranilic Acid; Telmisartan; Telmisartan Glucuronide; thiomethyl-conjugate-acetaminophen; Tolcapone; Tolcapone N-Acetyl Amino Metabolite; Tolcapone N-Acetyl Amino Glucuronide; Tolcapone Amine Derivative; Tolcapone Amine Glucuronide; Tolcapone 3-Beta-D-Glucuronide; Tempol 1-O-Glucuronide And 4-O-Glucoside; Tempol 4-O-Glucoside.

Boundary reactions, extracellular space, both ways: Tempol 4-O-Glucuronide; Tempol Hydroxylamine; Trehalose; L-tryptophan; thiomethyl-sulphoxide-acetaminophen-glucuronide; L-tyrosine; uracil; Urea; L-valine; Xanthine; Zinc.

Genes: SAG0357_RS116130, SAG0357_RS113640, SAG0357_RS120335, QOR44_RS07790, SAG0357_RS118845, SAG0357_RS118620, SAG0357_RS119375, SAG0357_RS118525, SAG0357_RS110685, SAG0357_RS115825, SAG0357_RS116315, SAG0357_RS118965, SAG0357_RS113390, WP_000221690.1, SAG0357_RS118840, WP_001152975.1, SAG0357_RS115730, SAG0357_RS116810, SAG0357_RS118625, WP_000246611.1, SAG0357_RS111990, SAG0357_RS117355, gyrB, SAG0357_RS119880, QOR44_RS03030, SAG0357_RS111355, WP_000734875.1, WP_000838186.1, SAG0357_RS116510, SAG0357_RS113385, dnaA, SAG0357_RS117450, SAG0357_RS115610, SAG0357_RS115780, SAG0357_RS110745, SAG0357_RS113195, SAG0357_RS115630, SAG0357_RS119185, SAG0357_RS115590, SAG0357_RS115690, SAG0357_RS111020, SAG0357_RS114770, SAG0357_RS115635, SAG0357_RS115585, SAG0357_RS119370, SAG0357_RS115625, SAG0357_RS112275, SAG0357_RS115185, SAG0357_RS115665, SAG0357_RS111750, SAG0357_RS115600, SAG0357_RS111365, SAG0357_RS112875, SAG0357_RS115655, SAG0357_RS114695, SAG0357_RS114690, SAG0357_RS112850, SAG0357_RS115580, SAG0357_RS114935, SAG0357_RS115700, SAG0357_RS116025, SAG0357_RS113855, SAG0357_RS116400, SAG0357_RS117675, SAG0357_RS115190, SAG0357_RS112870, SAG0357_RS115620, SAG0357_RS112885, SAG0357_RS111080, SAG0357_RS115615, SAG0357_RS116690, SAG0357_RS119380, SAG0357_RS117210, SAG0357_RS113440, SAG0357_RS115575, SAG0357_RS111140, SAG0357_RS117000, SAG0357_RS117180, SAG0357_RS119180, SAG0357_RS110740, SAG0357_RS111145, SAG0357_RS114390, SAG0357_RS113180, SAG0357_RS114575, fmt, SAG0357_RS113635, SAG0357_RS117250, SAG0357_RS112600, SAG0357_RS115565, SAG0357_RS115160, SAG0357_RS115605, SAG0357_RS115135, SAG0357_RS115650, SAG0357_RS115640, SAG0357_RS119190, SAG0357_RS115595, SAG0357_RS111070, SAG0357_RS115660, SAG0357_RS115570, SAG0357_RS115645, SAG0357_RS112675, SAG0357_RS115685, SAG0357_RS116035, SAG0357_RS120270, SAG0357_RS113865, SAG0357_RS113330, SAG0357_RS112880, SAG0357_RS116875, SAG0357_RS112390, SAG0357_RS115695, SAG0357_RS112535, WP_000754611.1, SAG0357_RS114945, SAG0357_RS114950, SAG0357_RS111350, rpoD, SAG0357_RS116830, SAG0357_RS116815, SAG0357_RS110990, SAG0357_RS110925, SAG0357_RS116835

Subsystem: Exchange/demand reaction